Pathway: Biosynthesis of amino acids - Enterobacter sp. SES19
KEGG pathway ente01230
Organism: Enterobacter sp. SES19 (Prokaryotes > Bacteria > Enterobacteria > Enterobacter)
Genes are placed on KEGG's reference pathway by orthology. The organism may not use every step.
Only part of this genome's gene assignments is listed here.
Class: Pathway map

This map presents a modular architecture of the biosynthesis pathways of twenty amino acids, which may be viewed as consisting of the core part and its extensions. The core part is the KEGG module for conversion of three-carbon compounds from glyceraldehyde-3P to pyruvate, together with the pathways around serine and glycine. This KEGG module is the most conserved one in the KEGG MODULE database and is found in almost all the completely sequenced genomes. The extensions are the pathways containing the reaction modules RM001, RM033, RM032, and RM002 for biosynthesis of branched-chain amino acids (left) and basic amino acids (bottom), and the pathways for biosynthesis of histidine and aromatic amino acids (top right). It is interesting to note that the so-called essential amino acids that cannot be synthesized in human and other organisms generally appear in these extensions. Furthermore, the bottom extension of basic amino acids appears to be most divergent containing multiple pathways for lysine biosynthesis and multiple gene sets for arginine biosynthesis.

Valine/isoleucine biosynthesis, pyruvate => valine / 2-oxobutanoate => isoleucine (module M00019, complete in this genome)
(1) Pyruvate => (S)-2-Acetolactate. (S)-2-Acetolactate + CO2 <=> 2 Pyruvate (R00226, EC 2.2.1.6). Catalysed by acetolactate synthase I/III small subunit: ilvN (GXP72_00365), ilvN (GXP72_03620); acetolactate synthase II small subunit: ilvM (GXP72_22075).
(2) (S)-2-Acetolactate <=> 3-Hydroxy-3-methyl-2-oxobutanoic acid (R05071, EC 1.1.1.86). Catalysed by ketol-acid reductoisomerase: ilvC (GXP72_22050).
(3) 3-Hydroxy-3-methyl-2-oxobutanoic acid => (R)-2,3-Dihydroxy-3-methylbutanoate. (R)-2,3-Dihydroxy-3-methylbutanoate + NADP+ <=> 3-Hydroxy-3-methyl-2-oxobutanoic acid + NADPH + H+ (R04440, EC 1.1.1.86). Catalysed by ketol-acid reductoisomerase: ilvC.
Alternative to steps 2-3: (S)-2-Acetolactate => (R)-2,3-Dihydroxy-3-methylbutanoate. (R)-2,3-Dihydroxy-3-methylbutanoate + NADP+ <=> (S)-2-Acetolactate + NADPH + H+ (R04439, EC 1.1.1.86). Catalysed by ketol-acid reductoisomerase: ilvC.
(4) (R)-2,3-Dihydroxy-3-methylbutanoate => 3-Methyl-2-oxobutanoic acid. (R)-2,3-Dihydroxy-3-methylbutanoate <=> 3-Methyl-2-oxobutanoic acid + H2O (R04441, EC 4.2.1.9). Catalysed by dihydroxy-acid dehydratase: ilvD (GXP72_22065).
(5) 3-Methyl-2-oxobutanoic acid <=> L-Valine. L-Valine + 2-Oxoglutarate <=> 3-Methyl-2-oxobutanoic acid + L-Glutamate (R01214, EC 2.6.1.42). Catalysed by branched-chain amino acid aminotransferase: ilvE (GXP72_22070).
(6) New starting compound: 2-Oxobutanoate => (S)-2-Aceto-2-hydroxybutanoate. Pyruvate + 2-Oxobutanoate <=> (S)-2-Aceto-2-hydroxybutanoate + CO2 (R08648, EC 2.2.1.6). Catalysed by acetolactate synthase I/III small subunit: ilvN; acetolactate synthase II small subunit: ilvM.
(7) (S)-2-Aceto-2-hydroxybutanoate <=> (R)-3-Hydroxy-3-methyl-2-oxopentanoate (R05069, EC 1.1.1.86). Catalysed by ketol-acid reductoisomerase: ilvC.
(8) (R)-3-Hydroxy-3-methyl-2-oxopentanoate => (R)-2,3-Dihydroxy-3-methylpentanoate. (R)-2,3-Dihydroxy-3-methylpentanoate + NADP+ <=> (R)-3-Hydroxy-3-methyl-2-oxopentanoate + NADPH + H+ (R05068, EC 1.1.1.86). Catalysed by ketol-acid reductoisomerase: ilvC.
(9) (R)-2,3-Dihydroxy-3-methylpentanoate => (S)-3-Methyl-2-oxopentanoic acid. (R)-2,3-Dihydroxy-3-methylpentanoate <=> (S)-3-Methyl-2-oxopentanoic acid + H2O (R05070, EC 4.2.1.9). Catalysed by dihydroxy-acid dehydratase: ilvD.
(10) (S)-3-Methyl-2-oxopentanoic acid <=> L-Isoleucine. L-Isoleucine + 2-Oxoglutarate <=> (S)-3-Methyl-2-oxopentanoic acid + L-Glutamate (R02199, EC 2.6.1.42). Catalysed by branched-chain amino acid aminotransferase: ilvE.

Lysine biosynthesis, succinyl-DAP pathway, aspartate => lysine (module M00016, complete in this genome)
(1) L-Aspartate => 4-Phospho-L-aspartate. ATP + L-Aspartate <=> ADP + 4-Phospho-L-aspartate (R00480, EC 2.7.2.4). Catalysed by aspartate kinase: lysC (GXP72_01350); bifunctional aspartokinase / homoserine dehydrogenase 1: thrA (GXP72_03330).
(2) 4-Phospho-L-aspartate => L-Aspartate 4-semialdehyde. L-Aspartate 4-semialdehyde + Orthophosphate + NADP+ <=> 4-Phospho-L-aspartate + NADPH + H+ (R02291, EC 1.2.1.11). Catalysed by aspartate-semialdehyde dehydrogenase: asd (GXP72_21310).
(3) L-Aspartate 4-semialdehyde => (2S,4S)-4-Hydroxy-2,3,4,5-tetrahydrodipicolinate. Reaction R10147.
(4) (2S,4S)-4-Hydroxy-2,3,4,5-tetrahydrodipicolinate => 2,3,4,5-Tetrahydrodipicolinate. 2,3,4,5-Tetrahydrodipicolinate + NAD+ + H2O <=> (2S,4S)-4-Hydroxy-2,3,4,5-tetrahydrodipicolinate + NADH + H+ (R04198, EC 1.17.1.8). Catalysed by 4-hydroxy-tetrahydrodipicolinate reductase: dapB (GXP72_03435). Alternatively: 2,3,4,5-Tetrahydrodipicolinate + NADP+ + H2O <=> (2S,4S)-4-Hydroxy-2,3,4,5-tetrahydrodipicolinate + NADPH + H+ (R04199, EC 1.17.1.8). Catalysed by 4-hydroxy-tetrahydrodipicolinate reductase: dapB.
(5) 2,3,4,5-Tetrahydrodipicolinate => N-Succinyl-2-L-amino-6-oxoheptanedioate. Succinyl-CoA + 2,3,4,5-Tetrahydrodipicolinate + H2O <=> CoA + N-Succinyl-2-L-amino-6-oxoheptanedioate (R04365, EC 2.3.1.117). Catalysed by 2,3,4,5-tetrahydropyridine-2,6-dicarboxylate N-succinyltransferase: dapD (GXP72_04070).
(6) N-Succinyl-2-L-amino-6-oxoheptanedioate => N-Succinyl-LL-2,6-diaminoheptanedioate. N-Succinyl-LL-2,6-diaminoheptanedioate + 2-Oxoglutarate <=> N-Succinyl-2-L-amino-6-oxoheptanedioate + L-Glutamate (R04475, EC 2.6.1.17). Catalysed by acetylornithine/N-succinyldiaminopimelate aminotransferase: GXP72_21045.
(7) N-Succinyl-LL-2,6-diaminoheptanedioate => LL-2,6-Diaminoheptanedioate. N-Succinyl-LL-2,6-diaminoheptanedioate + H2O <=> Succinate + LL-2,6-Diaminoheptanedioate (R02734, EC 3.5.1.18). Catalysed by succinyl-diaminopimelate desuccinylase: dapE (GXP72_16785).
(8) LL-2,6-Diaminoheptanedioate <=> meso-2,6-Diaminoheptanedioate (R02735, EC 5.1.1.7). Catalysed by diaminopimelate epimerase: dapF (GXP72_21895).
(9) meso-2,6-Diaminoheptanedioate => L-Lysine. meso-2,6-Diaminoheptanedioate <=> L-Lysine + CO2 (R00451, EC 4.1.1.20). Catalysed by diaminopimelate decarboxylase: lysA (GXP72_18585).

Methionine biosynthesis, aspartate => homoserine => methionine (module M00017, complete in this genome)
(1) L-Aspartate => 4-Phospho-L-aspartate. Reaction R00480 (lysC, thrA), as in step 1 of module M00016.
(2) 4-Phospho-L-aspartate => L-Aspartate 4-semialdehyde. Reaction R02291 (asd), as in step 2 of module M00016.
(3) L-Aspartate 4-semialdehyde => L-Homoserine. L-Homoserine + NAD+ <=> L-Aspartate 4-semialdehyde + NADH + H+ (R01773, EC 1.1.1.3). Catalysed by bifunctional aspartokinase / homoserine dehydrogenase 1: thrA. Alternatively: L-Homoserine + NADP+ <=> L-Aspartate 4-semialdehyde + NADPH + H+ (R01775, EC 1.1.1.3). Catalysed by bifunctional aspartokinase / homoserine dehydrogenase 1: thrA.
(4) L-Homoserine => O-Succinyl-L-homoserine. Succinyl-CoA + L-Homoserine <=> CoA + O-Succinyl-L-homoserine (R01777, EC 2.3.1.46). Catalysed by homoserine O-succinyltransferase/O-acetyltransferase: metA (GXP72_01290).
(5) O-Succinyl-L-homoserine => L-Cystathionine. O-Succinyl-L-homoserine + L-Cysteine <=> L-Cystathionine + Succinate (R03260, EC 2.5.1.48). Catalysed by cystathionine gamma-synthase: metB (GXP72_22200).
(6) From the product of step 3: L-Homoserine => O-Phospho-L-homoserine. ATP + L-Homoserine <=> ADP + O-Phospho-L-homoserine (R01771, EC 2.7.1.39). Catalysed by homoserine kinase: thrB (GXP72_03335).
(7) O-Phospho-L-homoserine => L-Cystathionine. Reaction R13363.
(8) L-Cystathionine => L-Homocysteine. L-Cystathionine + H2O <=> L-Homocysteine + Ammonia + Pyruvate (R01286, EC 4.4.1.13). Catalysed by cysteine-S-conjugate beta-lyase: metC (GXP72_19260); cysteine-S-conjugate beta-lyase: GXP72_09935.
(9) L-Homocysteine => L-Methionine. 5-Methyltetrahydrofolate + L-Homocysteine <=> Tetrahydrofolate + L-Methionine (R00946, EC 2.1.1.13). Catalysed by 5-methyltetrahydrofolate--homocysteine methyltransferase: metH (GXP72_01315).

Shikimate pathway, phosphoenolpyruvate + erythrose-4P => chorismate (module M00022, complete in this genome)
(1) Phosphoenolpyruvate + D-Erythrose 4-phosphate => 2-Dehydro-3-deoxy-D-arabino-heptonate 7-phosphate. Phosphoenolpyruvate + D-Erythrose 4-phosphate + H2O <=> 2-Dehydro-3-deoxy-D-arabino-heptonate 7-phosphate + Orthophosphate (R01826, EC 2.5.1.54). Catalysed by 3-deoxy-7-phosphoheptulonate synthase: aroG (GXP72_06535), aroH (GXP72_09450), aroF (GXP72_17470).
(2) 2-Dehydro-3-deoxy-D-arabino-heptonate 7-phosphate => 3-Dehydroquinate. 2-Dehydro-3-deoxy-D-arabino-heptonate 7-phosphate <=> 3-Dehydroquinate + Orthophosphate (R03083, EC 4.2.3.4). Catalysed by 3-dehydroquinate synthase: aroB (GXP72_21120).
(3) 3-Dehydroquinate => 3-Dehydroshikimate. 3-Dehydroquinate <=> 3-Dehydroshikimate + H2O (R03084, EC 4.2.1.10). Catalysed by 3-dehydroquinate dehydratase II: aroQ (GXP72_20560).
(4) 3-Dehydroshikimate => Shikimate. Shikimate + NADP+ <=> 3-Dehydroshikimate + NADPH + H+ (R02413, EC 1.1.1.25). Catalysed by shikimate dehydrogenase: aroE (GXP72_20675).
(5) Shikimate => Shikimate 3-phosphate. ATP + Shikimate <=> ADP + Shikimate 3-phosphate (R02412, EC 2.7.1.71). Catalysed by shikimate kinase: aroL (GXP72_04750), aroK (GXP72_21125).
(6) Shikimate 3-phosphate => 5-O-(1-Carboxyvinyl)-3-phosphoshikimate. Phosphoenolpyruvate + Shikimate 3-phosphate <=> Orthophosphate + 5-O-(1-Carboxyvinyl)-3-phosphoshikimate (R03460, EC 2.5.1.19). Catalysed by 3-phosphoshikimate 1-carboxyvinyltransferase: aroA (GXP72_07565).
(7) 5-O-(1-Carboxyvinyl)-3-phosphoshikimate => Chorismate. 5-O-(1-Carboxyvinyl)-3-phosphoshikimate <=> Chorismate + Orthophosphate (R01714, EC 4.2.3.5). Catalysed by chorismate synthase: aroC (GXP72_16205).

Tryptophan biosynthesis, chorismate => tryptophan (module M00023, complete in this genome)
(1) Chorismate => Anthranilate. Chorismate + Ammonia <=> Anthranilate + Pyruvate + H2O (R00985, EC 4.1.3.27). Catalysed by anthranilate synthase/phosphoribosyltransferase: trpD (GXP72_13055). Alternatively: Chorismate + L-Glutamine <=> Anthranilate + Pyruvate + L-Glutamate (R00986, EC 4.1.3.27). Catalysed by anthranilate synthase/phosphoribosyltransferase: trpD.
(2) Anthranilate => N-(5-Phospho-D-ribosyl)anthranilate. N-(5-Phospho-D-ribosyl)anthranilate + Diphosphate <=> Anthranilate + 5-Phospho-alpha-D-ribose 1-diphosphate (R01073, EC 2.4.2.18). Catalysed by anthranilate synthase/phosphoribosyltransferase: trpD.
(3) N-(5-Phospho-D-ribosyl)anthranilate <=> 1-(2-Carboxyphenylamino)-1-deoxy-D-ribulose 5-phosphate (R03509, EC 5.3.1.24). Catalysed by indole-3-glycerol phosphate synthase / phosphoribosylanthranilate isomerase: trpCF (GXP72_13060).
(4) 1-(2-Carboxyphenylamino)-1-deoxy-D-ribulose 5-phosphate => Indoleglycerol phosphate. 1-(2-Carboxyphenylamino)-1-deoxy-D-ribulose 5-phosphate <=> Indoleglycerol phosphate + CO2 + H2O (R03508, EC 4.1.1.48). Catalysed by indole-3-glycerol phosphate synthase / phosphoribosylanthranilate isomerase: trpCF.
(5) Indoleglycerol phosphate => L-Tryptophan. L-Serine + Indoleglycerol phosphate <=> L-Tryptophan + D-Glyceraldehyde 3-phosphate + H2O (R02722, EC 4.2.1.20). Catalysed by tryptophan synthase alpha chain: trpA (GXP72_13070).

Histidine biosynthesis, PRPP => histidine (module M00026, complete in this genome)
(1) 5-Phospho-alpha-D-ribose 1-diphosphate => 1-(5-Phospho-D-ribosyl)-ATP. 1-(5-Phospho-D-ribosyl)-ATP + Diphosphate <=> ATP + 5-Phospho-alpha-D-ribose 1-diphosphate (R01071, EC 2.4.2.17). Catalysed by ATP phosphoribosyltransferase: hisG (GXP72_14990).
(2) 1-(5-Phospho-D-ribosyl)-ATP => Phosphoribosyl-AMP. Reaction R04035.
(3) Phosphoribosyl-AMP => 5-(5-Phospho-D-ribosylaminoformimino)-1-(5-phosphoribosyl)-imidazole-4-carboxamide. Reaction R04037.
(4) 5-(5-Phospho-D-ribosylaminoformimino)-1-(5-phosphoribosyl)-imidazole-4-carboxamide <=> N-(5'-Phospho-D-1'-ribulosylformimino)-5-amino-1-(5''-phospho-D-ribosyl)-4-imidazolecarboxamide (R04640, EC 5.3.1.16). Catalysed by phosphoribosylformimino-5-aminoimidazole carboxamide ribotide isomerase: hisA (GXP72_15015).
(5) N-(5'-Phospho-D-1'-ribulosylformimino)-5-amino-1-(5''-phospho-D-ribosyl)-4-imidazolecarboxamide => D-erythro-1-(Imidazol-4-yl)glycerol 3-phosphate. N-(5'-Phospho-D-1'-ribulosylformimino)-5-amino-1-(5''-phospho-D-ribosyl)-4-imidazolecarboxamide + L-Glutamine <=> D-erythro-1-(Imidazol-4-yl)glycerol 3-phosphate + 1-(5'-Phosphoribosyl)-5-amino-4-imidazolecarboxamide + L-Glutamate (R04558, EC 4.3.2.10). Catalysed by imidazole glycerol-phosphate synthase subunit HisF: hisF (GXP72_15020); imidazole glycerol-phosphate synthase subunit HisH: hisH (GXP72_15010).
(6) D-erythro-1-(Imidazol-4-yl)glycerol 3-phosphate => 3-(Imidazol-4-yl)-2-oxopropyl phosphate. D-erythro-1-(Imidazol-4-yl)glycerol 3-phosphate <=> 3-(Imidazol-4-yl)-2-oxopropyl phosphate + H2O (R03457, EC 4.2.1.19). Catalysed by imidazoleglycerol-phosphate dehydratase / histidinol-phosphatase: hisB (GXP72_15005).
(7) 3-(Imidazol-4-yl)-2-oxopropyl phosphate => L-Histidinol phosphate. L-Histidinol phosphate + 2-Oxoglutarate <=> 3-(Imidazol-4-yl)-2-oxopropyl phosphate + L-Glutamate (R03243, EC 2.6.1.9). Catalysed by histidinol-phosphate aminotransferase: hisC (GXP72_15000).
(8) L-Histidinol phosphate => L-Histidinol. L-Histidinol phosphate + H2O <=> L-Histidinol + Orthophosphate (R03013, EC 3.1.3.15). Catalysed by imidazoleglycerol-phosphate dehydratase / histidinol-phosphatase: hisB.
(9) L-Histidinol => L-Histidinal. L-Histidinol + NAD+ <=> L-Histidinal + NADH + H+ (R03012, EC 1.1.1.23). Catalysed by histidinol dehydrogenase: hisD (GXP72_14995).
(10) L-Histidinal => L-Histidine. L-Histidinal + H2O + NAD+ <=> L-Histidine + NADH + H+ (R01163, EC 1.1.1.23). Catalysed by histidinol dehydrogenase: hisD.

Glycolysis, core module involving three-carbon compounds (module M00002, complete in this genome)
(1) Glycerone phosphate <=> D-Glyceraldehyde 3-phosphate. D-Glyceraldehyde 3-phosphate <=> Glycerone phosphate (R01015, EC 5.3.1.1). Catalysed by triosephosphate isomerase (TIM): tpiA (GXP72_22285).
(2) D-Glyceraldehyde 3-phosphate <=> 3-Phospho-D-glyceroyl phosphate. D-Glyceraldehyde 3-phosphate + Orthophosphate + NAD+ <=> 3-Phospho-D-glyceroyl phosphate + NADH + H+ (R01061, EC 1.2.1.12). Catalysed by glyceraldehyde 3-phosphate dehydrogenase (phosphorylating): gapA (GXP72_09075), gap (GXP72_10965), gap (GXP72_13820).
(3) 3-Phospho-D-glyceroyl phosphate <=> 3-Phospho-D-glycerate. ATP + 3-Phospho-D-glycerate <=> ADP + 3-Phospho-D-glyceroyl phosphate (R01512, EC 2.7.2.3). Catalysed by phosphoglycerate kinase: pgk (GXP72_18885).
(4) 3-Phospho-D-glycerate <=> 2-Phospho-D-glycerate. 2-Phospho-D-glycerate <=> 3-Phospho-D-glycerate (R01518, EC 5.4.2.11, 5.4.2.12). Catalysed by 2,3-bisphosphoglycerate-dependent phosphoglycerate mutase: gpmA (GXP72_06540); 2,3-bisphosphoglycerate-independent phosphoglycerate mutase: gpmM (GXP72_00735); 2,3-bisphosphoglycerate-dependent phosphoglycerate mutase: gpmB (GXP72_03280).
(5) 2-Phospho-D-glycerate <=> Phosphoenolpyruvate. 2-Phospho-D-glycerate <=> Phosphoenolpyruvate + H2O (R00658, EC 4.2.1.11). Catalysed by enolase 1/2/3: eno (GXP72_18335).
(6) Phosphoenolpyruvate => Pyruvate. ATP + Pyruvate <=> ADP + Phosphoenolpyruvate (R00200, EC 2.7.1.40). Catalysed by pyruvate kinase: pykF (GXP72_09625), pyk (GXP72_14205).

Ornithine biosynthesis, glutamate => ornithine (module M00028, complete in this genome)
(1) L-Glutamate => N-Acetyl-L-glutamate. Acetyl-CoA + L-Glutamate <=> CoA + N-Acetyl-L-glutamate (R00259, EC 2.3.1.1). Catalysed by amino-acid N-acetyltransferase: argA (GXP72_18480).
(2) N-Acetyl-L-glutamate => N-Acetyl-L-glutamate 5-phosphate. ATP + N-Acetyl-L-glutamate <=> ADP + N-Acetyl-L-glutamate 5-phosphate (R02649, EC 2.7.2.8). Catalysed by acetylglutamate kinase: argB (GXP72_22150).
(3) N-Acetyl-L-glutamate 5-phosphate => N-Acetyl-L-glutamate 5-semialdehyde. N-Acetyl-L-glutamate 5-semialdehyde + Orthophosphate + NADP+ <=> N-Acetyl-L-glutamate 5-phosphate + NADPH + H+ (R03443, EC 1.2.1.38). Catalysed by N-acetyl-gamma-glutamyl-phosphate reductase: argC (GXP72_22155).
(4) N-Acetyl-L-glutamate 5-semialdehyde => N-Acetylornithine. N-Acetylornithine + 2-Oxoglutarate <=> N-Acetyl-L-glutamate 5-semialdehyde + L-Glutamate (R02283, EC 2.6.1.11). Catalysed by acetylornithine/N-succinyldiaminopimelate aminotransferase: GXP72_21045.
(5) N-Acetylornithine => L-Ornithine. N-Acetylornithine + H2O <=> Acetate + L-Ornithine (R00669, EC 3.5.1.16). Catalysed by acetylornithine deacetylase: argE (GXP72_22160).

Phenylalanine biosynthesis, chorismate => phenylpyruvate => phenylalanine (module M00024, complete in this genome)
(1) Chorismate <=> Prephenate (R01715, EC 5.4.99.5). Catalysed by chorismate mutase / prephenate dehydratase: pheA (GXP72_17455); chorismate mutase / prephenate dehydrogenase: tyrA (GXP72_17465).
(2) Prephenate => Phenylpyruvate. Prephenate <=> Phenylpyruvate + H2O + CO2 (R01373, EC 4.2.1.51). Catalysed by chorismate mutase / prephenate dehydratase: pheA.
(3) Phenylpyruvate => L-Phenylalanine. L-Phenylalanine + 2-Oxoglutarate <=> Phenylpyruvate + L-Glutamate (R00694, EC 2.6.1.1, 2.6.1.57, 2.6.1.9). Catalysed by aspartate aminotransferase: aspC (GXP72_07660); histidinol-phosphate aminotransferase: hisC; aromatic-amino-acid transaminase: tyrB (GXP72_01640).

Tyrosine biosynthesis, chorismate => HPP => tyrosine (module M00025, complete in this genome)
(1) Chorismate => Prephenate. Reaction R01715 (pheA, tyrA), as in step 1 of module M00024.
(2) Prephenate => 3-(4-Hydroxyphenyl)pyruvate. Prephenate + NAD+ <=> 3-(4-Hydroxyphenyl)pyruvate + CO2 + NADH + H+ (R01728, EC 1.3.1.12). Catalysed by chorismate mutase / prephenate dehydrogenase: tyrA.
(3) 3-(4-Hydroxyphenyl)pyruvate => L-Tyrosine. L-Tyrosine + 2-Oxoglutarate <=> 3-(4-Hydroxyphenyl)pyruvate + L-Glutamate (R00734, EC 2.6.1.1, 2.6.1.57, 2.6.1.9). Catalysed by aspartate aminotransferase: aspC; histidinol-phosphate aminotransferase: hisC; aromatic-amino-acid transaminase: tyrB.

Pentose phosphate pathway, non-oxidative phase, fructose-6P => ribose-5P (module M00007, complete in this genome)
(1) D-Fructose 6-phosphate + D-Glyceraldehyde 3-phosphate <=> D-Erythrose 4-phosphate + D-Xylulose 5-phosphate. Reaction R01067.
(2) D-Erythrose 4-phosphate + D-Fructose 6-phosphate <=> Sedoheptulose 7-phosphate + D-Glyceraldehyde 3-phosphate. Sedoheptulose 7-phosphate + D-Glyceraldehyde 3-phosphate <=> D-Erythrose 4-phosphate + D-Fructose 6-phosphate (R08575, EC 2.2.1.2). Catalysed by transaldolase: tal (GXP72_03360), tal (GXP72_16705).
(3) Sedoheptulose 7-phosphate + D-Glyceraldehyde 3-phosphate <=> D-Ribose 5-phosphate + D-Xylulose 5-phosphate. Reaction R01641.
(4) D-Xylulose 5-phosphate <=> D-Ribulose 5-phosphate. D-Ribulose 5-phosphate <=> D-Xylulose 5-phosphate (R01529, EC 5.1.3.1). Catalysed by ribulose-phosphate 3-epimerase: rpe (GXP72_21105).
(5) D-Ribulose 5-phosphate <=> D-Ribose 5-phosphate. D-Ribose 5-phosphate <=> D-Ribulose 5-phosphate (R01056, EC 5.3.1.6). Catalysed by ribose 5-phosphate isomerase A: rpiA (GXP72_18855).

Proline biosynthesis, glutamate => proline (module M00015, complete in this genome)
(1) L-Glutamate => L-Glutamyl 5-phosphate. ATP + L-Glutamate <=> ADP + L-Glutamyl 5-phosphate (R00239, EC 2.7.2.11). Catalysed by glutamate 5-kinase: proB (GXP72_04430).
(2) L-Glutamyl 5-phosphate => L-Glutamate 5-semialdehyde. L-Glutamate 5-semialdehyde + Orthophosphate + NADP+ <=> L-Glutamyl 5-phosphate + NADPH + H+ (R03313, EC 1.2.1.41). Catalysed by glutamate-5-semialdehyde dehydrogenase: proA (GXP72_04435).
(3) L-Glutamate 5-semialdehyde => (S)-1-Pyrroline-5-carboxylate. L-Glutamate 5-semialdehyde <=> (S)-1-Pyrroline-5-carboxylate + H2O (R03314). Non-enzymatic.
(4) (S)-1-Pyrroline-5-carboxylate => L-Proline. L-Proline + NADP+ <=> (S)-1-Pyrroline-5-carboxylate + NADPH + H+ (R01251, EC 1.5.1.2). Catalysed by pyrroline-5-carboxylate reductase: proC (GXP72_04740).

Arginine biosynthesis, ornithine => arginine (module M00844, complete in this genome)
(1) Carbamoyl phosphate + L-Ornithine => L-Citrulline. Carbamoyl phosphate + L-Ornithine <=> Orthophosphate + L-Citrulline (R01398, EC 2.1.3.3). Catalysed by ornithine carbamoyltransferase: argF (GXP72_02620), argF (GXP72_02675).
(2) L-Citrulline + L-Aspartate => N-(L-Arginino)succinate. ATP + L-Citrulline + L-Aspartate <=> AMP + Diphosphate + N-(L-Arginino)succinate (R01954, EC 6.3.4.5). Catalysed by argininosuccinate synthase: argG (GXP72_20155).
(3) N-(L-Arginino)succinate => L-Arginine + Fumarate. N-(L-Arginino)succinate <=> Fumarate + L-Arginine (R01086, EC 4.3.2.1). Catalysed by argininosuccinate lyase: argH (GXP72_22145).

Citrate cycle, first carbon oxidation, oxaloacetate => 2-oxoglutarate (module M00010, complete in this genome)
(1) Oxaloacetate + Acetyl-CoA => Citrate. Reaction R00351.
(2) Citrate => Isocitrate. Citrate <=> cis-Aconitate + H2O (R01325, EC 4.2.1.3). Catalysed by aconitate hydratase A / 2-methylisocitrate dehydratase: acnA (GXP72_12990). Then: Isocitrate <=> cis-Aconitate + H2O (R01900, EC 4.2.1.3). Catalysed by aconitate hydratase A / 2-methylisocitrate dehydratase: acnA. Alternatively: Citrate <=> Isocitrate (R01324, EC 4.2.1.3). Catalysed by aconitate hydratase A / 2-methylisocitrate dehydratase: acnA.
(3) Isocitrate => 2-Oxoglutarate. Isocitrate + NADP+ <=> Oxalosuccinate + NADPH + H+ (R01899, EC 1.1.1.42). Catalysed by isocitrate dehydrogenase: icd (GXP72_08965). Then: Oxalosuccinate <=> 2-Oxoglutarate + CO2 (R00268, EC 1.1.1.42). Catalysed by isocitrate dehydrogenase: icd. Alternatively: Isocitrate + NADP+ <=> 2-Oxoglutarate + CO2 + NADPH + H+ (R00267, EC 1.1.1.42). Catalysed by isocitrate dehydrogenase: icd.

Isoleucine biosynthesis, pyruvate => 2-oxobutanoate (module M00535, partly present)
(1) Pyruvate => (R)-2-Methylmalate. Reaction R07399.
(2) (R)-2-Methylmalate => 2-Methylmaleate. (R)-2-Methylmalate <=> 2-Methylmaleate + H2O (R03896, EC 4.2.1.35). Catalysed by 3-isopropylmalate/(R)-2-methylmalate dehydratase large subunit: leuC (GXP72_03590); 3-isopropylmalate/(R)-2-methylmalate dehydratase small subunit: leuD (GXP72_03585).
(3) 2-Methylmaleate => D-erythro-3-Methylmalate. 2-Methylmaleate + H2O <=> D-erythro-3-Methylmalate (R03898, EC 4.2.1.35). Catalysed by 3-isopropylmalate/(R)-2-methylmalate dehydratase large subunit: leuC; 3-isopropylmalate/(R)-2-methylmalate dehydratase small subunit: leuD.
(4) D-erythro-3-Methylmalate => 2-Oxobutanoate. 2-Oxobutanoate + CO2 + NADH + H+ <=> D-erythro-3-Methylmalate + NAD+ (R00994, EC 1.1.1.85). Catalysed by 3-isopropylmalate dehydrogenase: leuB (GXP72_03595).

Serine biosynthesis, glycerate-3P => serine (module M00020, partly present)
(1) 3-Phospho-D-glycerate <=> 3-Phosphonooxypyruvate. Reaction R01513.
(2) 3-Phosphonooxypyruvate <=> O-Phospho-L-serine. O-Phospho-L-serine + 2-Oxoglutarate <=> 3-Phosphonooxypyruvate + L-Glutamate (R04173, EC 2.6.1.52). Catalysed by phosphoserine aminotransferase: serC (GXP72_07560).
(3) O-Phospho-L-serine => L-Serine. O-Phospho-L-serine + H2O <=> L-Serine + Orthophosphate (R00582, EC 3.1.3.3). Catalysed by phosphoserine phosphatase: serB (GXP72_03235).

Further reactions
N-Acetyl-L-citrulline => L-Citrulline. N-Acetyl-L-citrulline + H2O <=> Acetate + L-Citrulline (R09107, EC 3.5.1.16). Catalysed by acetylornithine deacetylase: argE.
L-Threonine => 2-Oxobutanoate. L-Threonine <=> 2-Oxobutanoate + Ammonia (R00996, EC 4.3.1.19). Catalysed by threonine dehydratase: tdcB (GXP72_19940), ilvA (GXP72_22060).
L-Methionine => S-Adenosyl-L-methionine. Orthophosphate + Diphosphate + S-Adenosyl-L-methionine <=> ATP + L-Methionine + H2O (R00177, EC 2.5.1.6). Catalysed by S-adenosylmethionine synthetase: metK (GXP72_18935).
S-Adenosyl-L-homocysteine => S-Ribosyl-L-homocysteine. S-Adenosyl-L-homocysteine + H2O <=> S-Ribosyl-L-homocysteine + Adenine (R00194, EC 3.2.2.9). Catalysed by adenosylhomocysteine nucleosidase: mtnN (GXP72_04045).
O-Phospho-L-homoserine => L-Threonine. O-Phospho-L-homoserine + H2O <=> L-Threonine + Orthophosphate (R01466, EC 4.2.3.1). Catalysed by threonine synthase: thrC (GXP72_03340).
D-Fructose 6-phosphate <=> D-Fructose 1,6-bisphosphate. ATP + D-Fructose 6-phosphate <=> ADP + D-Fructose 1,6-bisphosphate (R00756, EC 2.7.1.11). Catalysed by 6-phosphofructokinase 1: pfkA (GXP72_22305); 6-phosphofructokinase 2: pfkB (GXP72_09300).
D-Fructose 1,6-bisphosphate <=> D-Glyceraldehyde 3-phosphate. D-Fructose 1,6-bisphosphate <=> Glycerone phosphate + D-Glyceraldehyde 3-phosphate (R01068, EC 4.1.2.13). Catalysed by fructose-bisphosphate aldolase, class I: fbaB (GXP72_15310).
Prephenate => L-Arogenate. Oxaloacetate + L-Arogenate <=> L-Aspartate + Prephenate (R01731, EC 2.6.1.57). Catalysed by aromatic-amino-acid transaminase: tyrB.
L-Arogenate => L-Phenylalanine. L-Arogenate <=> L-Phenylalanine + H2O + CO2 (R00691, EC 4.2.1.51). Catalysed by chorismate mutase / prephenate dehydratase: pheA.
L-Serine => O-Acetyl-L-serine. L-Serine + Acetyl-CoA <=> O-Acetyl-L-serine + CoA (R00586, EC 2.3.1.30). Catalysed by serine O-acetyltransferase: cysE (GXP72_00760).
L-Serine + L-Homocysteine => L-Cystathionine. L-Serine + L-Homocysteine <=> L-Cystathionine + H2O (R01290, EC 4.2.1.22). Catalysed by cystathionine beta-synthase: GXP72_09635.
D-Ribose 5-phosphate => 5-Phospho-alpha-D-ribose 1-diphosphate. ATP + D-Ribose 5-phosphate <=> AMP + 5-Phospho-alpha-D-ribose 1-diphosphate (R01049, EC 2.7.6.1). Catalysed by ribose-phosphate pyrophosphokinase: prs (GXP72_13360).
3-Methyl-2-oxobutanoic acid => alpha-Isopropylmalate. alpha-Isopropylmalate + CoA <=> Acetyl-CoA + 3-Methyl-2-oxobutanoic acid + H2O (R01213, EC 2.3.3.13). Catalysed by 2-isopropylmalate synthase: leuA (GXP72_03600), leuA (GXP72_17895).
alpha-Isopropylmalate => (2R,3S)-3-Isopropylmalate. (2R,3S)-3-Isopropylmalate <=> alpha-Isopropylmalate (R10170, EC 4.2.1.33). Catalysed by 3-isopropylmalate/(R)-2-methylmalate dehydratase large subunit: leuC; 3-isopropylmalate/(R)-2-methylmalate dehydratase small subunit: leuD.
(2R,3S)-3-Isopropylmalate => 4-Methyl-2-oxopentanoate. (2R,3S)-3-Isopropylmalate + NAD+ <=> 4-Methyl-2-oxopentanoate + CO2 + NADH + H+ (R10052, EC 1.1.1.85). Catalysed by 3-isopropylmalate dehydrogenase: leuB.
L-Aspartate <=> Oxaloacetate. L-Aspartate + 2-Oxoglutarate <=> Oxaloacetate + L-Glutamate (R00355, EC 2.6.1.1). Catalysed by aspartate aminotransferase: aspC.
L-Aspartate => L-Asparagine. ATP + L-Aspartate + Ammonia <=> AMP + Diphosphate + L-Asparagine (R00483, EC 6.3.1.1). Catalysed by aspartate--ammonia ligase: asnA (GXP72_00060).
L-Aspartate => L-Asparagine. ATP + L-Aspartate + L-Glutamine + H2O <=> AMP + Diphosphate + L-Asparagine + L-Glutamate (R00578, EC 6.3.5.4). Catalysed by asparagine synthase (glutamine-hydrolysing): asnB (GXP72_06245).
L-Glutamate => L-Glutamine. ATP + L-Glutamate + Ammonia <=> ADP + Orthophosphate + L-Glutamine (R00253, EC 6.3.1.2). Catalysed by glutamine synthetase: glnA (GXP72_22450).
L-Glutamine => L-Glutamate. 2 L-Glutamate + NADP+ <=> L-Glutamine + 2-Oxoglutarate + NADPH + H+ (R00114, EC 1.4.1.13). Catalysed by glutamate synthase (NADPH) large chain: gltB (GXP72_20400); glutamate synthase (NADPH) small chain: gltD (GXP72_20405).
L-Threonine <=> Glycine. L-Threonine <=> Glycine + Acetaldehyde (R00751, EC 4.1.2.48). Catalysed by threonine aldolase: ltaE (GXP72_07385).
Glycine <=> L-Serine. 5,10-Methylenetetrahydrofolate + Glycine + H2O <=> Tetrahydrofolate + L-Serine (R00945, EC 2.1.2.1). Catalysed by glycine hydroxymethyltransferase: GXP72_17225.
L-Serine => Pyruvate. L-Serine <=> Pyruvate + Ammonia (R00220, EC 4.3.1.19). Catalysed by threonine dehydratase: tdcB, ilvA.
2-Oxoglutarate <=> L-Glutamate. L-Alanine + 2-Oxoglutarate <=> Pyruvate + L-Glutamate (R00258, EC 2.6.1.2). Catalysed by alanine-synthesizing transaminase: alaA (GXP72_15985).
(S)-1-Pyrroline-5-carboxylate => L-Proline. L-Proline + NAD+ <=> (S)-1-Pyrroline-5-carboxylate + NADH + H+ (R01248, EC 1.5.1.2). Catalysed by pyrroline-5-carboxylate reductase: proC.
O-Acetyl-L-serine => S-Sulfo-L-cysteine. O-Acetyl-L-serine + Thiosulfate <=> S-Sulfo-L-cysteine + Acetate (R03132, EC 2.5.1.144). Catalysed by S-sulfo-L-cysteine synthase (O-acetyl-L-serine-dependent): cysM (GXP72_16560).
L-Histidinol => L-Histidine. L-Histidinol + 2 NAD+ + H2O <=> L-Histidine + 2 NADH + 2 H+ (R01158, EC 1.1.1.23). Catalysed by histidinol dehydrogenase: hisD.
L-Leucine <=> 4-Methyl-2-oxopentanoate. L-Leucine + 2-Oxoglutarate <=> 4-Methyl-2-oxopentanoate + L-Glutamate (R01090, EC 2.6.1.42). Catalysed by branched-chain amino acid aminotransferase: ilvE.

Modules complete in this genome
Valine/isoleucine biosynthesis, pyruvate => valine / 2-oxobutanoate => isoleucine (M00019)
Cysteine biosynthesis, serine => cysteine (M00021)
Shikimate pathway, phosphoenolpyruvate + erythrose-4P => chorismate (M00022)
Tryptophan biosynthesis, chorismate => tryptophan (M00023)
Phenylalanine biosynthesis, chorismate => phenylpyruvate => phenylalanine (M00024)
Tyrosine biosynthesis, chorismate => HPP => tyrosine (M00025)
Histidine biosynthesis, PRPP => histidine (M00026)
Ornithine biosynthesis, glutamate => ornithine (M00028)
Citrate cycle, first carbon oxidation, oxaloacetate => 2-oxoglutarate (M00010)
Glycolysis, core module involving three-carbon compounds (M00002)
PRPP biosynthesis, ribose-5P => PRPP (M00005)
Pentose phosphate pathway, non-oxidative phase, fructose-6P => ribose-5P (M00007)
Proline biosynthesis, glutamate => proline (M00015)
Lysine biosynthesis, succinyl-DAP pathway, aspartate => lysine (M00016)
Methionine biosynthesis, aspartate => homoserine => methionine (M00017)
Threonine biosynthesis, aspartate => homoserine => threonine (M00018)
Isoleucine biosynthesis, threonine => 2-oxobutanoate => isoleucine (M00570)
Leucine biosynthesis, 2-oxoisovalerate => 2-oxoisocaproate (M00432)
Arginine biosynthesis, ornithine => arginine (M00844)
